Riboflavin metabolism in Clostridioides difficile R20291
Subsystem of Clostridium difficile R20291 (csbl/Jenior_CdifficileGENRE_2021), a genome-scale metabolic model of Clostridioides difficile R20291. It holds 10 reactions and 5 genes.
The model file names no subsystems; reactions are grouped by the subsystem or pathway that their identifiers have in BiGG, VMH, KEGG or MetaCyc, so a group may be only a fragment of its pathway.

reaction | equation | compartment | EC | gene rule | PMID
rxn05040_c: D-ribulose 5-phosphate formate-lyase (L-3,4-dihydroxybutan-2-one 4-phosphate-forming) | D-Ribulose5-phosphate -> Formate + H+ + 3-4-dihydroxy-2-butanone4-phosphate | cytosol | 4.1.99.12 | 645463.3.peg.1701 and 645463.3.peg.1701 | -
rxn03080_c: 5-amino-6-(D-ribitylamino)uracil butanedionetransferase | 4--1-D-Ribitylamino-5-aminouracil + 3-4-dihydroxy-2-butanone4-phosphate <-> 2 H2O + Phosphate + H+ + 6-7-Dimethyl-8--1-D-ribityllumazine | cytosol | 2.5.1.78 | 645463.3.peg.1700 | -
rxn00048_c: 6,7-Dimethyl-8-(1-D-ribityl)lumazine:6,7-dimethyl-8-(1-D-ribityl)lumazine 2,3-butanediyltransferase | H+ + 2 6-7-Dimethyl-8--1-D-ribityllumazine -> Riboflavin + 4--1-D-Ribitylamino-5-aminouracil | cytosol | 2.5.1.9 | 645463.3.peg.1702 | -
rxn00392_c: ATP:riboflavin 5'-phosphotransferase | ATP + Riboflavin -> ADP + FMN + H+ | cytosol | 2.7.1.26 | 645463.3.peg.1233 and 645463.3.peg.1233 | -
rxn00122_c: ATP:FMN adenylyltransferase | ATP + FMN -> PPi + FAD | cytosol | 2.7.7.2 | 645463.3.peg.1233 and 645463.3.peg.1233 | -
rxn30210_c: FAD synthetase | ATP + FMN -> PPi + FAD | cytosol | 2.7.7.2 | 645463.3.peg.1233 and 645463.3.peg.1233 | -
rxn00300_c: GTP 7,8-8,9-dihydrolase (diphosphate-forming) | 3 H2O + GTP -> PPi + Formate + 3 H+ + 2,5-Diamino-6-(5'-phosphoribosylamino)-4-pyrimidineone | cytosol | 3.5.4.25 | 645463.3.peg.1701 | -
rxn02475_c: 2,5-Diamino-6-hydroxy-4-(5-phosphoribosylamino)-pyrimidine 2-aminohydrolase | H2O + H+ + 2,5-Diamino-6-(5'-phosphoribosylamino)-4-pyrimidineone -> NH3 + 5-Amino-6--5-phosphoribosylaminouracil | cytosol | 3.5.4.26 | - | -
rxn02474_c: 5-amino-6-(5-phosphoribitylamino)uracil:NADP+ 1'-oxidoreductase | NADP + 5-Amino-6--5-phosphoribitylaminouracil <-> NADPH + H+ + 5-Amino-6--5-phosphoribosylaminouracil | cytosol | 1.1.1.193 | 645463.3.peg.1703 or 645463.3.peg.1703 | -
rxn05039_c: pyrimidine phosphatase | H2O + 5-Amino-6--5-phosphoribitylaminouracil -> Phosphate + 4--1-D-Ribitylamino-5-aminouracil | cytosol | 3.1.3.-, 3.1.3.104 | - | -

Genes: 645463.3.peg.1701, 645463.3.peg.1233, 645463.3.peg.1700, 645463.3.peg.1702, 645463.3.peg.1703